Exchange and demand reactions in Enterobacter cloacae
Subsystem of 550.0 (lanl/friendlyNets), a genome-scale metabolic model of Enterobacter cloacae. It holds 156 reactions.

Boundary reactions, extracellular space, both ways: H+; Adenosine; Fumarate; Nitrite; Ornithine; Galactose; Succinate; 4-Hydroxybenzoate; L-methionine R-oxide; Pb; Xylose; Glycine; Deoxyuridine; PPi; Putrescine; Salicin; L-Threonine; L-Proline; Na+; Cd2+; Cbl; Inosine; Pyruvate; GLUM; D-Fructose; Glycerol-3-phosphate; H2O; L-Glutamate; Ubiquinone-8; Ubiquinol-8; Urea; Cytidine; Ca2+; Cu2+; L-Leucine; Thymidine; L-Arabinose; D-Mannitol; Cys-Gly; (R)-3-Hydroxybutanoate; GLCN; NH3; L-Arginine; Ni2+; hexanesulfonate; Maltose; K+; Nicotinamide ribonucleotide; Glycerol; Phosphate; D-glucose-6-phosphate; L-Methionine; Citrate; Deoxyadenosine; Zn2+; fe3; Uridine; Palmitate; L-Histidine; Deoxycytidine; Sucrose; ethanesulfonate; Dulcose; Taurine; 2-keto-3-deoxygluconate; D-Serine; Spermidine; L-Serine; PAN; Acetate; Ferrichrome; D-Methionine; L-Aspartate; N-Acetyl-D-glucosamine; L-Alanine; Gly-Cys; L-Lysine; Ursin; Deoxyguanosine; Glucuronate; XAN; L-Asparagine; Allantoin; Phenylpropanoate; Deoxyinosine; Amylotriose; Sorbitol; D-Galacturonate; D-Alanine; Cytosine; D-Mannose; Thiamin; Fe2+; L-Lactate; Isethionate; butanesulfonate; BET; L-Tryptophan; Formate; Sulfate; Co2+; Myristic acid; D-Glucarate; Phosphonate; Mn2+; Guanosine; L-Methionine S-oxide; Cl-; 2-Oxoglutarate; Hg2+; D-Malate; D-Glucose; Fe(III)dicitrate; Nitrate; TRHL; D-Ribose; HYXN; Sulfoacetate; Mg; H2S2O3; Maltohexaose; L-Tyrosine; L-Isoleucine; Vitamin B12; Choline; methanesulfonate; Uracil; L-Glutamine; L-Valine; ocdca; Thymine; LACT; L-Rhamnose; L-Phenylalanine; L-Malate; L-Fucose 1-phosphate; CELB; D-mannose-6-phosphate; Shikimate; Adenine; L-Cystine; GSH; Calomide; Ala-Ala; Chitobiose; N-Acetylmuramate; Arsenite; Enterobactin; O2; Methanol.

Boundary reactions, extracellular space, both ways: CO2; Fe-enterochlin.

Boundary reactions, cytosol, leaves the system: S-Adenosyl-4-methylthio-2-oxobutanoate; Biomass; glycogen(n-1).

Boundary reactions, extracellular space, enters the system: BIOT.